Lysine biosynthesis in Staphylococcus sp. SM3655
Subsystem of 2807625.3 (emmamglass/PATHGENN), a genome-scale metabolic model of Staphylococcus sp. SM3655. It holds 11 reactions and 17 genes.
The model file names no subsystems; reactions are grouped by the subsystem or pathway that their identifiers have in BiGG, VMH, KEGG or MetaCyc, so a group may be only a fragment of its pathway.
Gene identifiers with a prefix, such as cml:BN424_3161, appear to be sequence matches in KEGG and can belong to other species.

reaction | equation | compartment | EC | gene rule | PMID
N-Succinyl-LL-2,6-diaminoheptanedioate amidohydrolase | N-Succinyl-L-2,6-diaminopimelate + H2O <=> LL-2,6-Diaminopimelate + Succinate | cytosol | 3.5.1.18 | cml:BN424_3161 or saue:RSAU_001608 or sux:SAEMRSA15_19290 | -
N6-Acetyl-LL-2,6-diaminoheptanedioate amidohydrolase | N-acetyl-LL-2,6-diaminopimelate + H2O <=> LL-2,6-Diaminopimelate + Acetate | cytosol | 3.5.1.47 | roc:HF520_15070 | -
LL-2,6-Diaminoheptanedioate 2-epimerase | LL-2,6-Diaminopimelate => meso-2,6-Diaminopimelate | cytosol | 5.1.1.7 | - | -
DAP-decarboxylase | meso-2,6-Diaminopimelate + H+ => CO2 + L-Lysine | cytosol | 4.1.1.20 | sau:SA1232 or mdn:JT25_023180 | -
Udp-N-Acetylmuramoyl-L-Alanyl-D-Glutamate:(L)-Meso-2,6-Diaminoheptanedioate Gamma-Ligase (Adp-Forming) | ATP + meso-2,6-Diaminopimelate + UDP-N-acetylmuramoyl-L-alanyl-D-glutamate => UDP-N-acetylmuramoyl-L-alanyl-D-gamma-glutamyl-meso-2-6-diaminopimelate + ADP + Phosphate + H+ | cytosol | 6.3.2.13 | - | -
UDP-N-acetylmuramoyl-L-alanyl-D-glutamyl-meso-2,6-diaminopimeloyl-D-alanyl-D-alanine synthetase | Ala-Ala + UDP-N-acetylmuramoyl-L-alanyl-D-gamma-glutamyl-meso-2-6-diaminopimelate + ATP <=> UDP-N-acetylmuramoyl-L-alanyl-D-glutamyl-6-carboxy-L-lysyl-D-alanyl- D-alanine + ADP + Phosphate + H+ | cytosol | 6.3.2.10, 6.3.2.15 | slac:SKTS_14590 or halk:CUU95_12670 or sau:SA1886 or hmo:HM1_1592 | -
Acetyl-L,L-diaminopimelate aminotransferase | N-acetyl-LL-2,6-diaminopimelate + 2-Oxoglutarate <=> L-2-Acetamido-6-oxopimelate + L-Glutamate | cytosol | 2.6.1.- | sac:SACOL1058 | -
2-Aminoadipic Aminotransferase | L-2-Aminoadipate + 2-Oxoglutarate <=> L-Glutamate + 2-Oxoadipate | cytosol | 2.6.1.39 | cazo:G3A45_01270 or cad:Curi_c14420 or cfm:BJL90_18620 | -
Acetyl-CoA:L-2,3,4,5-tetrahydrodipicolinate N2-acetyltransferase | tetrahydrodipicolinate + H2O + Acetyl-CoA <=> L-2-Acetamido-6-oxopimelate + CoA | cytosol | 2.3.1.89 | wei:EQG49_11605 or sau:SA1229 | -
(S)-2,3,4,5-tetrahydropyridine-2,6-dicarboxylate:NAD(P)+ oxidoreductase | NAD + tetrahydrodipicolinate <=> Dihydrodipicolinate + NADH + H+ | cytosol | 1.3.1.26 | sau:SA1228 | -
(S)-2,3,4,5-tetrahydropyridine-2,6-dicarboxylate:NAD(P)+ oxidoreductase | NADP + tetrahydrodipicolinate <=> NADPH + H+ + Dihydrodipicolinate | cytosol | 1.3.1.26 | sau:SA1228 | -

Genes: slac:SKTS_14590, halk:CUU95_12670, sau:SA1886, hmo:HM1_1592, cml:BN424_3161, saue:RSAU_001608, sux:SAEMRSA15_19290, sac:SACOL1058, roc:HF520_15070, cazo:G3A45_01270, cad:Curi_c14420, cfm:BJL90_18620, sau:SA1232, mdn:JT25_023180, wei:EQG49_11605, sau:SA1229, sau:SA1228